Sulfur metabolism - Salmonella enterica subsp. enterica serovar Paratyphi A ATCC9150
KEGG pathway spt00920
Organism: Salmonella enterica subsp. enterica serovar Paratyphi A ATCC9150 (Prokaryotes > Bacteria > Enterobacteria > Salmonella)
Projected from a reference pathway through KEGG orthologs, so not all of it need apply to this organism.
Class: Metabolism > Energy metabolism

[Assimilatory sulfate reduction, sulfate => H2S (module M00176, complete in this genome)]
1) Sulfate <=> Adenylyl sulfate. ATP + Sulfate <=> Diphosphate + Adenylyl sulfate (R00529, EC 2.7.7.4). Catalysed by sulfate adenylyltransferase subunit 1: cysN (SPA2790); sulfate adenylyltransferase subunit 2: cysD (SPA2791).
2) Adenylyl sulfate => 3'-Phosphoadenylyl sulfate. ATP + Adenylyl sulfate <=> ADP + 3'-Phosphoadenylyl sulfate (R00509, EC 2.7.1.25). Catalysed by adenylylsulfate kinase: cysC (SPA2789).
3) 3'-Phosphoadenylyl sulfate => Sulfite. Thioredoxin + 3'-Phosphoadenylyl sulfate <=> Thioredoxin disulfide + Sulfite + Adenosine 3',5'-bisphosphate (R02021, EC 1.8.4.8). Catalysed by phosphoadenosine phosphosulfate reductase: cysH (SPA2802).
4) Sulfite <=> Hydrogen sulfide. Hydrogen sulfide + 3 NADP+ + 3 H2O <=> Sulfite + 3 NADPH + 3 H+ (R00858, EC 1.8.1.2). Catalysed by sulfite reductase (NADPH) flavoprotein alpha-component: cysJ (SPA2804); sulfite reductase (NADPH) hemoprotein beta-component: cysI (SPA2803); anaerobic sulfite reductase subunit C: asrC (SPA0316); anaerobic sulfite reductase subunit A: asrA (SPA0318); anaerobic sulfite reductase subunit B: asrB (SPA0317).

[Cysteine biosynthesis, serine => cysteine (module M00021, complete in this genome)]
1) L-Serine => O-Acetyl-L-serine. L-Serine + Acetyl-CoA <=> O-Acetyl-L-serine + CoA (R00586, EC 2.3.1.30). Catalysed by serine O-acetyltransferase: cysE (SPA3551).
2) O-Acetyl-L-serine + Hydrogen sulfide => L-Cysteine. O-Acetyl-L-serine + Hydrogen sulfide <=> L-Cysteine + Acetate (R00897, EC 2.5.1.47). Catalysed by cysteine synthase: cysK (SPA0435).

[Further reactions]
  3'-Phosphoadenylyl sulfate => Adenylyl sulfate. 3'-Phosphoadenylyl sulfate + H2O <=> Adenylyl sulfate + Orthophosphate (R00508, EC 3.1.3.7). Catalysed by 3'(2'), 5'-bisphosphate nucleotidase: cysQ (SPA4223).
  Sulfite <=> Hydrogen sulfide. Sulfite + 3 NADH + 3 H+ <=> Hydrogen sulfide + 3 NAD+ + 3 H2O (R10146). Catalysed by anaerobic sulfite reductase subunit C: asrC; anaerobic sulfite reductase subunit A: asrA; anaerobic sulfite reductase subunit B: asrB.
  O-Succinyl-L-homoserine + Hydrogen sulfide => Succinate + L-Homocysteine. O-Succinyl-L-homoserine + Hydrogen sulfide <=> L-Homocysteine + Succinate (R01288, EC 2.5.1.48). Catalysed by cystathionine gamma-synthase: metB (SPA3943).
  Dimethyl sulfoxide => Dimethyl sulfide. Dimethyl sulfide + Menaquinone + H2O <=> Dimethyl sulfoxide + Menaquinol (R09501, EC 1.8.5.3). Catalysed by anaerobic dimethyl sulfoxide reductase subunit A: dmsA (SPA1834); anaerobic dimethyl sulfoxide reductase subunit B: dmsB (SPA1357), dmsB (SPA1833), dmsB (SPA4124); anaerobic dimethyl sulfoxide reductase subunit C: dmsC (SPA4125).
  Thiosulfate => Sulfite. Thiosulfate + Cyanide ion <=> Sulfite + Thiocyanate (R01931, EC 2.8.1.1). Catalysed by thiosulfate/3-mercaptopyruvate sulfurtransferase: sseA (SPA0334); thiosulfate sulfurtransferase: glpE (SPA3383); thiosulfate sulfurtransferase: pspE (SPA1198).
  Thiosulfate <=> Hydrogen sulfide + Sulfite. Thiosulfate + Menaquinol <=> Sulfite + Hydrogen sulfide + Menaquinone (R10149, EC 1.8.5.5). Catalysed by thiosulfate reductase electron transport protein: phsB (SPA0807); thiosulfate reductase cytochrome b subunit: phsC (SPA0808).
  Tetrathionate => Thiosulfate. Tetrathionate + 2 e- <=> 2 Thiosulfate (R10150). Catalysed by tetrathionate reductase subunit A: ttrA (SPA1470); tetrathionate reductase subunit C: ttrC (SPA1469).
  L-Homoserine => O-Succinyl-L-homoserine. Succinyl-CoA + L-Homoserine <=> CoA + O-Succinyl-L-homoserine (R01777, EC 2.3.1.46). Catalysed by homoserine O-succinyltransferase/O-acetyltransferase: metA (SPA4020).

[Other genes on the map]
  cysP (SPA0422): thiosulphate-binding protein precursor [K02048]
  sbp (SPA3906): periplasmic sulphate binding protein [K23163]
  cysU (SPA0423): sulphate transport system permease protein CysT [K02046]
  cysW (SPA0424): sulphate transport system permease protein CysW [K02047]
  cysA (SPA0425): sulphate transport ATP-binding protein CysA [K02045; EC 7.3.2.3]

[Modules complete in this genome]
  Cysteine biosynthesis, serine => cysteine (M00021)
  Assimilatory sulfate reduction, sulfate => H2S (M00176)
